De Novo Triacylglycerol Biosynthesis TG(i-22:0/10:0/a-17:0) (PW166723)

Organism: Bos taurus
Category: Metabolic
Propagated by homology from PW042498

Summary:
A triglyceride (TG, triacylglycerol, TAG, or triacylglyceride) is an ester derived from glycerol and three fatty acids. Triglycerides are the main constituents of body fat in humans and other animals, as well as vegetable fat. They are also present in the blood to enable the bidirectional transference of adipose fat and blood glucose from the liver, and are a major component of human skin oils. (Wikipedia) De novo biosynthesis of triglycerides is also known as the phosphatidic acid pathway, and it is mainly associated with the liver and adipose tissue. All membrane-localized enzymes are coloured dark green in the image. First, dihydroxyacetone phosphate (or glycerone phosphate) from glycolysis is used by the cytosolic enzyme glycerol-3-phosphate dehydrogenase [NAD(+)] to synthesize sn-glycerol 3-phosphate. Second, the mitochondrial outer membrane enzyme glycerol-3-phosphate acyltransferase esterifies an acyl-group to the sn-1 position of sn-glycerol 3-phosphate to form 1-acyl-sn-glycerol 3-phosphate (lysophosphatidic acid or LPA). The next three steps are localized to the endoplasmic reticulum membrane. The enzyme 1-acyl-sn-glycerol-3-phosphate acyltransferase converts LPA into phosphatidic acid (1,2-diacyl-sn-glycerol 3-phosphate) by esterifying an acyl-group to the sn-2 position of the glycerol backbone. Next, magnesium-dependent phosphatidate phosphatase catalyzes the conversion of phosphatidic acid into diacylglycerol. Last, the enzyme diacylglycerol O-acyltransferase synthesizes triacylglycerol from diacylglycerol and a fatty acyl-CoA.

Proteins:
Glycerol-3-phosphate dehydrogenase [NAD(+)], cytoplasmic (GPD1, Q5EA88)

Metabolites:
Anteisoheptadecanoyl-CoA; Coenzyme A; Decanoyl-CoA; DG(i-22:0/10:0/0:0); Dihydroxyacetone phosphate; Glycerol 3-phosphate; Hydrogen Ion; Isodocosanoyl-CoA; LysoPA(i-22:0/0:0); NAD; NADH; PA(i-22:0/10:0); Phosphate; TG(i-22:0/10:0/a-17:0); Water

Reactions among these elements:
1. Dihydroxyacetone phosphate + NADH => Glycerol 3-phosphate + NAD; enzyme: Glycerol-3-phosphate dehydrogenase [NAD(+)], cytoplasmic (GPD1)
2. Isodocosanoyl-CoA + Glycerol 3-phosphate => Coenzyme A + LysoPA(i-22:0/0:0); enzyme: Glycerol-3-phosphate acyltransferase (GNPAT)
3. LysoPA(i-22:0/0:0) + Decanoyl-CoA => Coenzyme A + PA(i-22:0/10:0); enzyme: 1-Acyl-sn-glycerol-3-phosphate acyltransferase
4. PA(i-22:0/10:0) + Water => DG(i-22:0/10:0/0:0) + Phosphate; enzyme: Phosphatidate phosphatase
5. DG(i-22:0/10:0/0:0) + Anteisoheptadecanoyl-CoA => TG(i-22:0/10:0/a-17:0) + Coenzyme A; enzyme: Diacylglycerol O-acyltransferase